A KEGG organism pathway
Organism: Glaesserella parasuis SH03 (Prokaryotes > Bacteria > other Gammaproteobacteria > Glaesserella)
Genes are placed on KEGG's reference pathway by orthology. The organism may not use every step.

## Reaction sequence 1
(1) D-Fructose 6-phosphate => D-Glucosamine 6-phosphate. L-Glutamine + D-Fructose 6-phosphate <=> L-Glutamate + D-Glucosamine 6-phosphate (R00768, EC 2.6.1.16). Catalysed by glutamine---fructose-6-phosphate transaminase (isomerizing): JL26_09385.
(2) D-Glucosamine 6-phosphate <=> alpha-D-Glucosamine 1-phosphate. alpha-D-Glucosamine 1-phosphate <=> D-Glucosamine 6-phosphate (R02060, EC 5.4.2.10). Catalysed by phosphoglucosamine mutase: glmM (JL26_00670).
(3) alpha-D-Glucosamine 1-phosphate => N-Acetyl-alpha-D-glucosamine 1-phosphate. Acetyl-CoA + alpha-D-Glucosamine 1-phosphate <=> CoA + N-Acetyl-alpha-D-glucosamine 1-phosphate (R05332, EC 2.3.1.157). Catalysed by bifunctional UDP-N-acetylglucosamine pyrophosphorylase / glucosamine-1-phosphate N-acetyltransferase: glmU (JL26_04955).
(4) N-Acetyl-alpha-D-glucosamine 1-phosphate => UDP-N-acetyl-alpha-D-glucosamine. UTP + N-Acetyl-alpha-D-glucosamine 1-phosphate <=> Diphosphate + UDP-N-acetyl-alpha-D-glucosamine (R00416, EC 2.7.7.23). Catalysed by bifunctional UDP-N-acetylglucosamine pyrophosphorylase / glucosamine-1-phosphate N-acetyltransferase: glmU.
(5) UDP-N-acetyl-alpha-D-glucosamine => UDP-N-acetyl-3-(1-carboxyvinyl)-D-glucosamine. Phosphoenolpyruvate + UDP-N-acetyl-alpha-D-glucosamine <=> UDP-N-acetyl-3-(1-carboxyvinyl)-D-glucosamine + Orthophosphate (R00660, EC 2.5.1.7). Catalysed by UDP-N-acetylglucosamine 1-carboxyvinyltransferase: JL26_02440.
(6) UDP-N-acetyl-3-(1-carboxyvinyl)-D-glucosamine => UDP-N-acetylmuramate. UDP-N-acetylmuramate + NAD+ <=> UDP-N-acetyl-3-(1-carboxyvinyl)-D-glucosamine + NADH + H+ (R03191, EC 1.3.1.98). Catalysed by UDP-N-acetylmuramate dehydrogenase: murB (JL26_10870). Alternatively: UDP-N-acetylmuramate + NADP+ <=> UDP-N-acetyl-3-(1-carboxyvinyl)-D-glucosamine + NADPH + H+ (R03192, EC 1.3.1.98). Catalysed by UDP-N-acetylmuramate dehydrogenase: murB.

## Reaction sequence 2
(1) alpha-D-Galactose => alpha-D-Galactose 1-phosphate. ATP + alpha-D-Galactose <=> ADP + alpha-D-Galactose 1-phosphate (R01092, EC 2.7.1.6). Catalysed by galactokinase: JL26_09920.
(2) alpha-D-Galactose 1-phosphate <=> UDP-alpha-D-galactose. UDP-glucose + alpha-D-Galactose 1-phosphate <=> D-Glucose 1-phosphate + UDP-alpha-D-galactose (R00955, EC 2.7.7.12). Catalysed by UDPglucose--hexose-1-phosphate uridylyltransferase: JL26_07630.

## Reaction sequence 3 (genes listed for only part of it)
(1) D-Fructose 6-phosphate <=> D-Mannose 6-phosphate. D-Mannose 6-phosphate <=> D-Fructose 6-phosphate (R00772, EC 5.3.1.8). Catalysed by mannose-6-phosphate isomerase: JL26_10120.
(2) D-Mannose 6-phosphate <=> D-Mannose 1-phosphate (R01818, EC 5.4.2.8). Catalysed by phosphomannomutase: JL26_00835.
(3) D-Mannose 1-phosphate <=> GDP-mannose. Reaction R00885. No gene is listed for this step.

## Further reactions
- 1,6-Anhydro-N-acetyl-beta-muramate => N-Acetylmuramic acid 6-phosphate. ATP + 1,6-Anhydro-N-acetyl-beta-muramate + H2O <=> ADP + N-Acetylmuramic acid 6-phosphate (R12755, EC 2.7.1.170). Catalysed by anhydro-N-acetylmuramic acid kinase: JL26_02615.
- D-Glucose 1-phosphate <=> UDP-glucose. UTP + D-Glucose 1-phosphate <=> Diphosphate + UDP-glucose (R00289, EC 2.7.7.9). Catalysed by UTP--glucose-1-phosphate uridylyltransferase: JL26_03545.
- N-Acetyl-D-glucosamine => N-Acetyl-D-glucosamine 6-phosphate. ATP + N-Acetyl-D-glucosamine <=> ADP + N-Acetyl-D-glucosamine 6-phosphate (R01201, EC 2.7.1.59). Catalysed by N-acetylglucosamine kinase: JL26_11060.
- UDP-glucose <=> UDP-alpha-D-galactose (R00291, EC 5.1.3.2). Catalysed by UDP-glucose 4-epimerase: JL26_00705.
- D-Glucosamine 6-phosphate => D-Fructose 6-phosphate. D-Glucosamine 6-phosphate + H2O <=> D-Fructose 6-phosphate + Ammonia (R00765, EC 3.5.99.6). Catalysed by glucosamine-6-phosphate deaminase: nagB (JL26_07575).
- UDP-N-acetyl-alpha-D-glucosamine <=> UDP-N-acetyl-D-mannosamine (R00420, EC 5.1.3.14). Catalysed by UDP-N-acetylglucosamine 2-epimerase (non-hydrolysing): JL26_10320.
- N-Acetyl-D-mannosamine => N-Acetyl-D-mannosamine 6-phosphate. ATP + N-Acetyl-D-mannosamine <=> ADP + N-Acetyl-D-mannosamine 6-phosphate (R02705, EC 2.7.1.60). Catalysed by N-acylmannosamine kinase: JL26_11305.
- N-Acetyl-D-mannosamine 6-phosphate <=> N-Acetyl-D-glucosamine 6-phosphate. N-Acetyl-D-glucosamine 6-phosphate <=> N-Acetyl-D-mannosamine 6-phosphate (R02087, EC 5.1.3.9). Catalysed by N-acylglucosamine-6-phosphate 2-epimerase: JL26_11300.
- N-Acetyl-D-glucosamine 6-phosphate => D-Glucosamine 6-phosphate. N-Acetyl-D-glucosamine 6-phosphate + H2O <=> D-Glucosamine 6-phosphate + Acetate (R02059, EC 3.5.1.25). Catalysed by N-acetylglucosamine-6-phosphate deacetylase: nagA (JL26_07580).
- N-Acetyl-D-glucosamine => N-Acetyl-D-glucosamine 6-phosphate. Protein N(pi)-phospho-L-histidine + N-Acetyl-D-glucosamine <=> Protein histidine + N-Acetyl-D-glucosamine 6-phosphate (R05199, EC 2.7.1.193). Catalysed by sugar PTS system EIIA component: JL26_01635.
- Chitobiose => N-Acetyl-D-glucosamine. Chitobiose + H2O <=> 2 N-Acetyl-D-glucosamine (R00022, EC 3.2.1.52). Catalysed by beta-N-acetylhexosaminidase: JL26_01905.
- N-Acetylmuramic acid 6-phosphate <=> N-Acetyl-D-glucosamine 6-phosphate. (R)-Lactate + N-Acetyl-D-glucosamine 6-phosphate <=> N-Acetylmuramic acid 6-phosphate + H2O (R08555, EC 4.2.1.126). Catalysed by N-acetylmuramic acid 6-phosphate etherase: JL26_02610.
- N-Acetylmuramate => N-Acetylmuramic acid 6-phosphate. N-Acetylmuramate + Protein N(pi)-phospho-L-histidine <=> N-Acetylmuramic acid 6-phosphate + Protein histidine (R08559, EC 2.7.1.192). Catalysed by sugar PTS system EIIA component: JL26_01635.
- alpha-D-Glucose 6-phosphate <=> beta-D-Fructose 6-phosphate (R02740, EC 5.3.1.9). Catalysed by glucose-6-phosphate isomerase: JL26_11495.
- alpha-D-Glucose 6-phosphate <=> D-Fructose 6-phosphate (R13199, EC 5.3.1.9). Catalysed by glucose-6-phosphate isomerase: JL26_11495.
- D-Glucose 1-phosphate <=> ADP-glucose. ATP + D-Glucose 1-phosphate <=> Diphosphate + ADP-glucose (R00948, EC 2.7.7.27). Catalysed by glucose-1-phosphate adenylyltransferase: glgC (JL26_04590).
- D-Mannose => D-Mannose 6-phosphate. Protein N(pi)-phospho-L-histidine + D-Mannose <=> Protein histidine + D-Mannose 6-phosphate (R02630, EC 2.7.1.191). Catalysed by mannose PTS system EIIA component: JL26_05080; mannose PTS system EIIAB component: JL26_10140; mannose PTS system EIIC component: JL26_10135, JL26_05065; mannose PTS system EIID component: JL26_10130, JL26_05070.
- D-Fructose => D-Fructose 6-phosphate. ATP + D-Fructose <=> ADP + D-Fructose 6-phosphate (R00760, EC 2.7.1.4). Catalysed by fructokinase: JL26_09905.
- D-Glucose => alpha-D-Glucose 6-phosphate. Protein N(pi)-phospho-L-histidine + D-Glucose <=> Protein histidine + alpha-D-Glucose 6-phosphate (R02738, EC 2.7.1.199). Catalysed by sugar PTS system EIIA component: JL26_01635.

## Other genes on the map
- JL26_03895: N-acetylneuraminate lyase [K01639; EC 4.1.3.3]
- JL26_05910: acylneuraminate cytidylyltransferase [K00983; EC 2.7.7.43]
- JL26_06590: acylneuraminate cytidylyltransferase [K00983; EC 2.7.7.43]
- JL26_10325: UDP-N-acetyl-D-mannosaminuronic acid dehydrogenase [K02472; EC 1.1.1.336]
- JL26_05875: UDP-glucose 4-epimerase [K15894; EC 4.2.1.115]

## Compounds on the reference map, across all species
UDP-glucose; D-Glucose; UDP-N-acetyl-alpha-D-glucosamine; UDP-alpha-D-galactose; D-Fructose 6-phosphate; D-Fructose; GDP-mannose; D-Glucose 1-phosphate; CMP-N-acetylneuraminate; N-Acetyl-D-glucosamine; D-Mannose; UDP-glucuronate; D-Xylose; UDP-D-xylose; D-Glucuronate; UDP-N-acetyl-D-galactosamine; D-Arabinose; L-Arabinose; alpha-D-Glucose; N-Acetylneuraminate; D-Mannose 6-phosphate; GDP-L-fucose; D-Glucosamine; D-Galacturonate; D-Glucosamine 6-phosphate; N-Acetyl-D-glucosamine 6-phosphate; GDP-glucose; alpha-D-Galactose 1-phosphate; Chitin; ADP-glucose; CDP-glucose; UDP-D-galacturonate; D-Mannose 1-phosphate; N-Acetyl-D-mannosamine; alpha-D-Glucose 6-phosphate; Pectin; Chitosan; UDP-L-arabinose; GDP-D-mannuronate; alpha-D-Galactose; Ferricytochrome b5; Ferrocytochrome b5; L-Fucose; UDP-N-acetylmuramate; N-Acetyl-D-galactosamine; UDP-N-acetyl-D-mannosamine; CDP-4-dehydro-6-deoxy-D-glucose; GDP-4-dehydro-6-deoxy-D-mannose; UDP-apiose; Chitobiose; CDP-abequose; UDP-L-rhamnose; GDP-L-galactose; 1,4-beta-D-Xylan; Arabinan; N-Acetylmuramate; GDP-6-deoxy-D-talose; L-Fucose 1-phosphate; GDP-6-deoxy-D-mannose; N-Glycoloyl-neuraminate; CDP-3,6-dideoxy-D-glucose; CDP-3,6-dideoxy-D-mannose; CMP-N-glycoloylneuraminate; UDP-alpha-D-galactofuranose; beta-L-Arabinose 1-phosphate; 1-Phospho-alpha-D-galacturonate; UDP-4-dehydro-6-deoxy-D-glucose; N-Acetyl-D-mannosamine 6-phosphate; CDP-4-dehydro-3,6-dideoxy-D-glucose; N-Acetyl-alpha-D-glucosamine 1-phosphate; UDP-N-acetyl-2-amino-2-deoxy-D-glucuronate; UDP-2-acetamido-4-dehydro-2,6-dideoxyglucose; UDP-2-acetamido-4-amino-2,4,6-trideoxy-alpha-D-glucose; UDP-N-acetyl-3-(1-carboxyvinyl)-D-glucosamine; D-Glucuronate 1-phosphate; D-Glucosaminide; alpha-D-Glucosamine 1-phosphate; UDP-N-acetyl-D-mannosaminouronate; N-Acetylneuraminate 9-phosphate; D-Galactosamine 6-phosphate; UDP-6-sulfoquinovose; UDP-N-acetyl-D-galactosaminuronic acid; GDP-L-gulose; UDP-L-Ara4N; UDP-L-Ara4FN; UDP-L-Ara4O; Undecaprenyl phosphate alpha-L-Ara4FN; Undecaprenyl phosphate alpha-L-Ara4N; alpha-D-Arabinopyranose 1-phosphate; N-Acetylmuramic acid 6-phosphate; GDP-D-arabinopyranose; CDP-4-dehydro-3,6-dideoxy-D-glucose epimer; CDP-ascarylose; UDP-4-keto-rhamnose; N-Acetyl-alpha-D-galactosamine 1-phosphate; UDP-L-arabinofuranose; UDP-2,3-diacetamido-2,3-dideoxy-alpha-D-glucuronate; UDP-2,3-diacetamido-2,3-dideoxy-alpha-D-mannuronate; 1,6-Anhydro-N-acetyl-beta-muramate; UDP-2-acetamido-2,6-dideoxy-beta-L-arabino-hexos-4-ulose; UDP-4-amino-4,6-dideoxy-N-acetyl-beta-L-altrosamine; UDP-2,4-bis(acetamido)-2,4,6-trideoxy-beta-L-altropyranose; 2,4-Bis(acetamido)-2,4,6-trideoxy-beta-L-altropyranose; Pseudaminic acid; CMP-pseudaminic acid; UDP-N,N'-diacetylbacillosamine; UDP-2-acetamido-3-amino-2,3-dideoxy-alpha-D-glucuronate; UDP-2-acetamido-2-deoxy-alpha-D-ribo-hex-3-uluronate; N,N'-Diacetyllegionaminate; CMP-N,N'-diacetyllegionaminate; 2,4-Diacetamido-2,4,6-trideoxy-D-mannopyranose; GDP-4-amino-4,6-dideoxy-alpha-D-mannose; GDP-4-acetamido-4,6-dideoxy-alpha-D-mannose; 3-Deoxy-D-glycero-D-galacto-non-2-ulopyranosonate; N-Acetylmuramic acid alpha-1-phosphate; 3-Deoxy-D-glycero-D-galacto-non-2-ulopyranosonate 9-phosphate; CMP-3-deoxy-D-glycero-D-galacto-non-2-ulopyranosonate; alpha-D-Galactosamine 1-phosphate; UDP-N-acetyl-alpha-D-xylosamine

The pathway described above: Amino sugar and nucleotide sugar metabolism - Glaesserella parasuis SH03
KEGG pathway hpas00520
Class: Metabolism > Carbohydrate metabolism

## Modules complete in this genome
- UDP-Gal biosynthesis, Gal => UDP-Gal (M00554)
- UDP-GlcNAc biosynthesis, prokaryotes, Fru-6P => UDP-GlcNAc (M00909)
- UDP-MurNAc biosynthesis, Fru-6P => UDP-MurNAc (M00995)

## Related pathways
- Glycolysis / Gluconeogenesis; Pentose and glucuronate interconversions; Fructose and mannose metabolism; Galactose metabolism; Starch and sucrose metabolism; Lipopolysaccharide biosynthesis; Peptidoglycan biosynthesis
